BiGGr 562_19193: Nitrogen metabolism
Organism: Escherichia coli (genome 562.19193)
14 reactions and 12 genes.
The model file names no subsystems; reactions are grouped by the subsystem or pathway that their identifiers have in BiGG, VMH, KEGG or MetaCyc, so a group may be only a fragment of its pathway.

1. HCO3 equilibration reaction
   CO2 + H2O ⇌ hydron + hydrogencarbonate  (cytosol)
   Genes: JJELMMLE_00122 or JJELMMLE_00350

2. Cyanate aminohydrolase, EC 4.2.1.104
   cyanate + 3 hydron + hydrogencarbonate → 2 CO2 + ammonium  (cytosol)
   Genes: JJELMMLE_00351

3. Ureidoglycolate hydrolase, EC 3.5.1.116, 3.5.3.19
   H2O + 2 hydron + (-)-ureidoglycolate → CO2 + glyoxylate + 2 ammonium  (cytosol)
   Genes: JJELMMLE_00506

4. Carbamate kinase, EC 2.7.2.2
   ATP(4-) + CO2 + ammonium ⇌ ADP(3-) + carbamoyl phosphate(2-) + 2 hydron  (cytosol)
   Genes: JJELMMLE_00521

5. NADH:flavorubredoxin oxidoreductase, EC 1.7.1.14
   hydron + NADH(2-) + 2 nitric oxide → H2O + dinitrogen oxide + NAD(1-)  (cytosol)
   Genes: JJELMMLE_02932 and JJELMMLE_02931

6. Allantoate amidinohydrolase
   allantoate + H2O + 2 hydron → CO2 + ammonium + (S)-2-ureidoglycine zwitterion  (cytosol)
   Genes: JJELMMLE_00516

7. ureidoglycine aminohydrolase
   H2O + (S)-2-ureidoglycine zwitterion → ammonium + (-)-ureidoglycolate  (cytosol)
   Genes: JJELMMLE_00515

8. allantoinase, EC 3.5.2.5
   1-(5-hydroxy-2-oxo-2,3-dihydroimidazol-4-yl)urea + H2O → allantoate + hydron  (cytosol)
   Genes: JJELMMLE_00512

9. nitric oxide dioxygenase, EC 1.14.12.17
   NADPH(4-) + 2 nitric oxide + 2 dioxygen → hydron + NADP(3-) + 2 nitrate  (cytosol)
   Genes: JJELMMLE_02750

10. nitric oxide dioxygenase, EC 1.14.12.17
   NADH(2-) + 2 nitric oxide + 2 dioxygen → hydron + NAD(1-) + 2 nitrate  (cytosol)
   Genes: JJELMMLE_02750

11. 4-(2-Aminoethyl)-1,2-benzenediol:oxygen oxidoreductase(deaminating)(flavin-containing), EC 1.4.3.21, 1.4.3.4, 1.4.9.2
   dopaminium(1+) + H2O + dioxygen → 3,4-dihydroxyphenylacetaldehyde + hydrogen peroxide + ammonium  (periplasm)
   Genes: JJELMMLE_01467

12. Tyramine:oxygen oxidoreductase(deaminating)(flavin-containing) (periplasm), EC 1.4.3.21, 1.4.3.22, 1.4.3.4
   H2O + dioxygen + tyraminium → (4-hydroxyphenyl)acetaldehyde + hydrogen peroxide + ammonium  (periplasm)
   Genes: JJELMMLE_01467

13. Phenethylamine oxidase, EC 1.4.3.21, 1.4.3.22, 1.4.3.4
   H2O + dioxygen + 2-phenylethanaminium → hydrogen peroxide + ammonium + phenylacetaldehyde  (periplasm)
   Genes: JJELMMLE_01467

14. oxamate transcarbamoylase, EC 2.1.3.5
   oxalurate + phosphate → carbamoyl phosphate(2-) + oxamate  (cytosol)